Path2Models BMID000000141991: One carbon pool by folate
Organism: Bacillus cereus (strain B4264)
28 reactions and 25 genes.
The model assigns no subsystems; reactions are grouped by the KEGG pathway of their KEGG reaction, so a group may be only a fragment of its pathway. Arrows are two-way because the pipeline did not curate directions.

1. 5,10-Methylenetetrahydrofolate:dUMP C-methyltransferase, EC 2.1.1.45
   (6R)-5,10-methylenetetrahydrofolate + dUMP <=> dTMP + dihydrofolate(2-)  (intracellular)
   Genes: BCB4264_A2219 or MetaCyc_GI1K_2201_MONOMER
   KEGG R02101

2. 5,6,7,8-tetrahydrofolate:NAD+ oxidoreductase, EC 1.5.1.3
   H(+) + NADH(2-) + dihydrofolate(2-) <=> (6S)-5,6,7,8-tetrahydrofolate + NAD(+)  (intracellular)
   Genes: BCB4264_A2220
   KEGG R00936

3. dihydrofolate:NAD+ oxidoreductase, EC 1.5.1.3
   H(+) + NADH(2-) + folate <=> dihydrofolate(2-) + NAD(+)  (intracellular)
   Genes: BCB4264_A2220
   KEGG R02235

4. 5,6,7,8-tetrahydrofolate:NADP+ oxidoreductase, EC 1.5.1.3
   H(+) + dihydrofolate(2-) + NADPH <=> NADP(+) + (6S)-5,6,7,8-tetrahydrofolate  (intracellular)
   Genes: BCB4264_A2220 or MetaCyc_GI1K_683_MONOMER or MetaCyc_GI1K_2202_MONOMER
   KEGG R00939

5. dihydrofolate:NADP+ oxidoreductase, EC 1.5.1.3
   H(+) + NADPH + folate <=> dihydrofolate(2-) + NADP(+)  (intracellular)
   Genes: BCB4264_A2220
   KEGG R02236

6. 5,10-methylenetetrahydrofolate:NADP+ oxidoreductase, EC 1.5.1.5
   (6R)-5,10-methylenetetrahydrofolate + NADP(+) <=> (6R)-5,10-methenyltetrahydrofolate + NADPH  (intracellular)
   Genes: BCB4264_A4291 or MetaCyc_GI1K_4251_MONOMER
   KEGG R01220

7. R04326, EC 2.1.2.2
   H2O + N(1)-(5-phospho-D-ribosyl)glycinamide(1-) + (6R)-5,10-methenyltetrahydrofolate <=> 2 H(+) + N(2)-formyl-N(1)-(5-phospho-D-ribosyl)glycinamide(2-) + (6S)-5,6,7,8-tetrahydrofolate  (intracellular)
   Genes: BCB4264_A0343
   KEGG R04326

8. 10-Formyltetrahydrofolate:5'-phosphoribosylglycinamide formyltransferase, EC 2.1.2.2
   H(+) + N(2)-formyl-N(1)-(5-phospho-D-ribosyl)glycinamide(2-) + (6S)-5,6,7,8-tetrahydrofolate <=> 10-formyltetrahydrofolate(2-) + N(1)-(5-phospho-D-ribosyl)glycinamide(1-)  (intracellular)
   Genes: BCB4264_A0343 or BCB4264_A0344 or BCB4264_A2117 or MetaCyc_GI1K_345_MONOMER
   KEGG R04325

9. 10-Formyltetrahydrofolate:5'-phosphoribosyl-5-amino-4-imidazolecarboxamide formyltransferase, EC 2.1.2.3
   10-formyltetrahydrofolate(2-) + 5-amino-1-(5-phospho-D-ribosyl)imidazole-4-carboxamide(2-) <=> 5-formamido-1-(5-phospho-D-ribosyl)imidazole-4-carboxamide(2-) + (6S)-5,6,7,8-tetrahydrofolate  (intracellular)
   Genes: BCB4264_A0344 or BCB4264_A0343 or BCB4264_A2117 or MetaCyc_GI1K_346_MONOMER
   KEGG R04560

10. 5,10-Methylenetetrahydrofolate:glycine hydroxymethyltransferase, EC 2.1.2.1
   (6R)-5,10-methylenetetrahydrofolate + H2O + glycine <=> L-serine + (6S)-5,6,7,8-tetrahydrofolate  (intracellular)
   Genes: BCB4264_A5438 or BCB4264_A4339 or MetaCyc_GI1K_5389_MONOMER
   KEGG R00945

11. S-aminomethyldihydrolipoylprotein:(6S)-tetrahydrofolate aminomethyltransferase (ammonia-forming), EC 2.1.2.10
   NH4(+) + dihydrolipoylprotein + (6R)-5,10-methylenetetrahydrofolate <=> (6S)-5,6,7,8-tetrahydrofolate + S(8)-aminomethyldihydrolipoylprotein  (intracellular)
   Genes: BCB4264_A4339 or BCB4264_A5438
   KEGG R04125

12. 5-Methyltetrahydrofolate:L-homocysteine S-methyltransferase, EC 2.1.1.13, 2.1.1.14
   L-methionine zwitterion + (6S)-5,6,7,8-tetrahydrofolate <=> homocysteine zwitterion + 5-methyltetrahydrofolate(2-)  (intracellular)
   Genes: BCB4264_A4366 or BCB4264_A4108 or BCB4264_A4367 or MetaCyc_GI1K_4326_MONOMER
   KEGG R00946

13. Trimethylsulfonium:tetrahydrofolate N-methyltransferase, EC 2.1.1.19
   H(+) + 5-methyltetrahydrofolate(2-) + dimethyl sulfide <=> trimethylsulfonium + (6S)-5,6,7,8-tetrahydrofolate  (intracellular)
   KEGG R02573

14. 10-Formyltetrahydrofolate:L-methionyl-tRNA N-formyltransferase, EC 2.1.2.9
   (6S)-5,6,7,8-tetrahydrofolate + N-formylmethionyl-tRNA(fMet) <=> 10-formyltetrahydrofolate(2-) + Met-tRNA(Met)  (intracellular)
   Genes: BCB4264_A3965
   KEGG R03940

15. 5,10-Methenyltetrahydrofolate 5-hydrolase (decyclizing), EC 3.5.4.9, 6.3.4.3
   H2O + (6R)-5,10-methenyltetrahydrofolate <=> H(+) + 10-formyltetrahydrofolate(2-)  (intracellular)
   Genes: BCB4264_A4291 or MetaCyc_GI1K_4251_MONOMER
   KEGG R01655

16. Formate:tetrahydrofolate ligase (ADP-forming), EC 3.5.4.9, 6.3.4.3
   ATP + formate + (6S)-5,6,7,8-tetrahydrofolate <=> 10-formyltetrahydrofolate(2-) + ADP + phosphate  (intracellular)
   Genes: BCB4264_A2117 or BCB4264_A0343 or BCB4264_A0344 or MetaCyc_GI1K_2099_MONOMER
   KEGG R00943

17. 10-Formyltetrahydrofolate amidohydrolase, EC 3.5.1.10
   H2O + 10-formyltetrahydrofolate(2-) <=> H(+) + formate + (6S)-5,6,7,8-tetrahydrofolate  (intracellular)
   KEGG R00944

18. 5,6,7,8-tetrahydrofolate:NAD+ oxidoreductase, EC 1.5.1.3
   2 H(+) + 2 NADH(2-) + folate <=> (6S)-5,6,7,8-tetrahydrofolate + 2 NAD(+)  (intracellular)
   Genes: BCB4264_A2220
   KEGG R00937

19. 5,10-methylenetetrahydrofolate:NAD+ oxidoreductase, EC 1.5.1.15, 1.5.1.5
   (6R)-5,10-methylenetetrahydrofolate + NAD(+) <=> NADH(2-) + (6R)-5,10-methenyltetrahydrofolate  (intracellular)
   Genes: BCB4264_A4291 or MetaCyc_GI1K_4251_MONOMER
   KEGG R01218

20. 5-Formyltetrahydrofolate cyclo-ligase (ADP-forming), EC 6.3.3.2
   H(+) + ATP + 5-Formyltetrahydrofolate <=> H(+) + (6R)-5,10-methenyltetrahydrofolate + ADP + phosphate  (intracellular)
   Genes: BCB4264_A4379
   KEGG R02301

21. S-Aminomethyldihydrolipoylprotein:(6S)-tetrahydrofolate aminomethyltransferase (ammonia-forming), EC 2.1.2.10
   H2O + (6R)-5,10-methenyltetrahydrofolate <=> H(+) + 5-Formyltetrahydrofolate  (intracellular)
   Genes: BCB4264_A4339
   KEGG R02300

22. 5-Formiminotetrahydrofolate ammonia-lyase (cyclizing), EC 4.3.1.4
   2 H(+) + 5-formimidoyltetrahydrofolate(2-) <=> NH4(+) + (6R)-5,10-methenyltetrahydrofolate  (intracellular)
   KEGG R02302

23. 5-methyltetrahydrofolate:NAD+ oxidoreductase, EC 1.5.1.20
   H(+) + NADH(2-) + (6R)-5,10-methylenetetrahydrofolate <=> 5-methyltetrahydrofolate(2-) + NAD(+)  (intracellular)
   Genes: MetaCyc_GI1K_4327_MONOMER
   KEGG R07168

24. 5-methyltetrahydrofolate:ferredoxin oxidoreductase, EC 1.5.7.1
   2 H(+) + 2 reduced ferredoxin + (6R)-5,10-methylenetetrahydrofolate <=> 2 oxidized ferredoxin + 5-methyltetrahydrofolate(2-)  (intracellular)
   Genes: MetaCyc_GI1K_4327_MONOMER
   KEGG R01217

25. 5,6,7,8-tetrahydrofolate:NADP+ oxidoreductase, EC 1.5.1.3
   2 H(+) + 2 NADPH + folate <=> 2 NADP(+) + (6S)-5,6,7,8-tetrahydrofolate  (intracellular)
   Genes: BCB4264_A2220
   KEGG R00940

26. 5-Formiminotetrahydrofolate:L-glutamate N-formiminotransferase, EC 2.1.2.5, 4.3.1.4
   L-glutamate + 5-formimidoyltetrahydrofolate(2-) <=> N-formimidoyl-L-glutamate(1-) + (6S)-5,6,7,8-tetrahydrofolate  (intracellular)
   Genes: BCB4264_A3757
   KEGG R02287

27. 5,10-Methylenetetrahydrofolate:D-alanine 2-hydroxymethyltransferase, EC 2.1.2.7
   D-alanine zwitterion + (6R)-5,10-methylenetetrahydrofolate + H2O <=> 2-methylserine zwitterion + (6S)-5,6,7,8-tetrahydrofolate  (intracellular)
   Genes: BCB4264_A4339 or BCB4264_A5438
   KEGG R01225

28. 5-Formiminotetrahydrofolate:glycine N-formiminotransferase, EC 2.1.2.4
   glycine + 5-formimidoyltetrahydrofolate(2-) <=> N-formimidoylglycine zwitterion + (6S)-5,6,7,8-tetrahydrofolate  (intracellular)
   Genes: MetaCyc_GI1K_5005_MONOMER
   KEGG R02729